Pentose and glucuronate interconversions in Limosilactobacillus reuteri MM4-1A
Subsystem of Lactobacillus_reuteri_MM4_1A_ (opencobra/cobratoolbox), a genome-scale metabolic model of Limosilactobacillus reuteri MM4-1A. It holds 5 reactions and 8 genes.

1. L-arabinitol:NADP oxidoreductase (ABTOXy)
   L-arabinitol + NADP+ <=> L-arabinose + H+ + NADPH  (cytosol)
   Genes: 548485.3.peg.1284 or (548485.3.peg.277 and 548485.3.peg.660) or 548485.3.peg.55

2. L-arabinose isomerase (ARAI), EC 5.3.1.4, 5.3.1.5
   L-arabinose <=> L-Ribulose  (cytosol)
   Genes: 548485.3.peg.658

3. Lacaldehyde reductase (R-propane-1,2-diol forming), NADPH (LCARRy)
   H+ + (R)-lactaldehyde + NADPH <=> (R)-propane-1,2-diol + NADP+  (cytosol)
   Genes: 548485.3.peg.106

4. L-ribulose-5-phosphate 3-epimerase (RB5PE)
   L-Ribulose 5-phosphate <=> L-Xylulose 5-phosphate  (cytosol)
   Genes: 548485.3.peg.1521

5. L-ribulose-phosphate 4-epimerase (RBP4E), EC 5.1.3.4
   L-Ribulose 5-phosphate <=> D-xylulose 5-phosphate(2-)  (cytosol)
   Genes: 548485.3.peg.657